Glycerolipid metabolism in Parabacteroides sp. D25
Subsystem of 658661.0 (lanl/friendlyNets), a genome-scale metabolic model of Parabacteroides sp. D25. It holds 3 reactions and 4 genes.
The model file names no subsystems; reactions are grouped by the subsystem or pathway that their identifiers have in BiGG, VMH, KEGG or MetaCyc, so a group may be only a fragment of its pathway.

1. ATP:glycerol 3-phosphotransferase (rxn00615_c0), EC 2.7.1.30
   ATP + Glycerol → ADP + H+ + Glycerol-3-phosphate  (cytosol)
   Genes: EKN29986.1

2. ATP:glycerone phosphotransferase (rxn00744_c0), EC 2.7.1.29
   ATP + Glycerone → ADP + H+ + Glycerone-phosphate  (cytosol)
   Genes: EKN32261.1 or EKN32260.1

3. D-Glyceraldehyde:NAD+ oxidoreductase (rxn01286_c0), EC 1.2.1.3
   H2O + NAD + D-Glyceraldehyde → NADH + 2 H+ + Glycerate  (cytosol)
   Genes: EKN32586.1